A KEGG organism pathway
Organism: Wolbachia endosymbiont of Spodoptera picta (Prokaryotes > Bacteria > Alphaproteobacteria > Wolbachia)
Projected from a reference pathway through KEGG orthologs, so not all of it need apply to this organism.

[Reactions]
- UDP-N-acetyl-alpha-D-glucosamine => UDP-N-acetyl-3-(1-carboxyvinyl)-D-glucosamine. Phosphoenolpyruvate + UDP-N-acetyl-alpha-D-glucosamine <=> UDP-N-acetyl-3-(1-carboxyvinyl)-D-glucosamine + Orthophosphate (R00660, EC 2.5.1.7). Catalysed by UDP-N-acetylglucosamine 1-carboxyvinyltransferase: murA (JKF54_03125).
- UDP-N-acetyl-3-(1-carboxyvinyl)-D-glucosamine => UDP-N-acetylmuramate. UDP-N-acetylmuramate + NAD+ <=> UDP-N-acetyl-3-(1-carboxyvinyl)-D-glucosamine + NADH + H+ (R03191, EC 1.3.1.98). Catalysed by UDP-N-acetylmuramate dehydrogenase: murB (JKF54_01690).
- UDP-N-acetylmuramate => UDP-N-acetylmuramoyl-L-alanine. ATP + UDP-N-acetylmuramate + L-Alanine <=> ADP + Orthophosphate + UDP-N-acetylmuramoyl-L-alanine (R03193, EC 6.3.2.8). Catalysed by UDP-N-acetylmuramate--alanine ligase: JKF54_01485, JKF54_05815.
- UDP-N-acetylmuramoyl-L-alanine => UDP-N-acetylmuramoyl-L-alanyl-D-glutamate. ATP + UDP-N-acetylmuramoyl-L-alanine + D-Glutamate <=> ADP + Orthophosphate + UDP-N-acetylmuramoyl-L-alanyl-D-glutamate (R02783, EC 6.3.2.9). Catalysed by UDP-N-acetylmuramoylalanine--D-glutamate ligase: murD (JKF54_02115).
- UDP-N-acetylmuramoyl-L-alanyl-gamma-D-glutamyl-L-lysine + D-Alanyl-D-alanine => UDPMurNAc(oyl-L-Ala-D-gamma-Glu-L-Lys-D-Ala-D-Ala). ATP + UDP-N-acetylmuramoyl-L-alanyl-gamma-D-glutamyl-L-lysine + D-Alanyl-D-alanine <=> ADP + Orthophosphate + UDPMurNAc(oyl-L-Ala-D-gamma-Glu-L-Lys-D-Ala-D-Ala) (R04573, EC 6.3.2.10). Catalysed by UDP-N-acetylmuramoyl-tripeptide--D-alanyl-D-alanine ligase: JKF54_04425.
- UDPMurNAc(oyl-L-Ala-D-gamma-Glu-L-Lys-D-Ala-D-Ala) + di-trans,poly-cis-Undecaprenyl phosphate => MurAc(oyl-L-Ala-D-gamma-Glu-L-Lys-D-Ala-D-Ala)-diphospho-undecaprenol. UDPMurNAc(oyl-L-Ala-D-gamma-Glu-L-Lys-D-Ala-D-Ala) + di-trans,poly-cis-Undecaprenyl phosphate <=> UMP + MurAc(oyl-L-Ala-D-gamma-Glu-L-Lys-D-Ala-D-Ala)-diphospho-undecaprenol (R05629, EC 2.7.8.13). Catalysed by phospho-N-acetylmuramoyl-pentapeptide-transferase: JKF54_04325.
- MurAc(oyl-L-Ala-D-gamma-Glu-L-Lys-D-Ala-D-Ala)-diphospho-undecaprenol => Undecaprenyl-diphospho-N-acetylmuramoyl-(N-acetylglucosamine)-L-alanyl-gamma-D-glutamyl-L-lysyl-D-alanyl-D-alanine. MurAc(oyl-L-Ala-D-gamma-Glu-L-Lys-D-Ala-D-Ala)-diphospho-undecaprenol + UDP-N-acetyl-alpha-D-glucosamine <=> Undecaprenyl-diphospho-N-acetylmuramoyl-(N-acetylglucosamine)-L-alanyl-gamma-D-glutamyl-L-lysyl-D-alanyl-D-alanine + UDP (R05662, EC 2.4.1.227). Catalysed by UDP-N-acetylglucosamine--N-acetylmuramyl-(pentapeptide) pyrophosphoryl-undecaprenol N-acetylglucosamine transferase: JKF54_04190.
- UDP-N-acetylmuramoyl-L-alanyl-D-glutamate => UDP-N-acetylmuramoyl-L-alanyl-gamma-D-glutamyl-meso-2,6-diaminopimelate. ATP + UDP-N-acetylmuramoyl-L-alanyl-D-glutamate + meso-2,6-Diaminoheptanedioate <=> ADP + Orthophosphate + UDP-N-acetylmuramoyl-L-alanyl-gamma-D-glutamyl-meso-2,6-diaminopimelate (R02788, EC 6.3.2.13). Catalysed by UDP-N-acetylmuramoyl-L-alanyl-D-glutamate--2,6-diaminopimelate ligase: JKF54_01270.
- UDP-N-acetylmuramoyl-L-alanyl-gamma-D-glutamyl-meso-2,6-diaminopimelate + D-Alanyl-D-alanine => UDP-N-acetylmuramoyl-L-alanyl-D-glutamyl-6-carboxy-L-lysyl-D-alanyl-D-alanine. ATP + UDP-N-acetylmuramoyl-L-alanyl-gamma-D-glutamyl-meso-2,6-diaminopimelate + D-Alanyl-D-alanine <=> ADP + Orthophosphate + UDP-N-acetylmuramoyl-L-alanyl-D-glutamyl-6-carboxy-L-lysyl-D-alanyl-D-alanine (R04617, EC 6.3.2.10). Catalysed by UDP-N-acetylmuramoyl-tripeptide--D-alanyl-D-alanine ligase: JKF54_04425.
- UDP-N-acetylmuramoyl-L-alanyl-D-glutamyl-6-carboxy-L-lysyl-D-alanyl-D-alanine + di-trans,poly-cis-Undecaprenyl phosphate => Undecaprenyl-diphospho-N-acetylmuramoyl-L-alanyl-D-glutamyl-meso-2,6-diaminopimeloyl-D-alanyl-D-alanine. UDP-N-acetylmuramoyl-L-alanyl-D-glutamyl-6-carboxy-L-lysyl-D-alanyl-D-alanine + di-trans,poly-cis-Undecaprenyl phosphate <=> UMP + Undecaprenyl-diphospho-N-acetylmuramoyl-L-alanyl-D-glutamyl-meso-2,6-diaminopimeloyl-D-alanyl-D-alanine (R05630, EC 2.7.8.13). Catalysed by phospho-N-acetylmuramoyl-pentapeptide-transferase: JKF54_04325.
- Undecaprenyl-diphospho-N-acetylmuramoyl-L-alanyl-D-glutamyl-meso-2,6-diaminopimeloyl-D-alanyl-D-alanine => Undecaprenyl-diphospho-N-acetylmuramoyl-(N-acetylglucosamine)-L-alanyl-D-glutamyl-meso-2,6-diaminopimeloyl-D-alanyl-D-alanine. Undecaprenyl-diphospho-N-acetylmuramoyl-L-alanyl-D-glutamyl-meso-2,6-diaminopimeloyl-D-alanyl-D-alanine + UDP-N-acetyl-alpha-D-glucosamine <=> Undecaprenyl-diphospho-N-acetylmuramoyl-(N-acetylglucosamine)-L-alanyl-D-glutamyl-meso-2,6-diaminopimeloyl-D-alanyl-D-alanine + UDP (R05032, EC 2.4.1.227). Catalysed by UDP-N-acetylglucosamine--N-acetylmuramyl-(pentapeptide) pyrophosphoryl-undecaprenol N-acetylglucosamine transferase: JKF54_04190.
- UDP-N-acetyl-3-(1-carboxyvinyl)-D-glucosamine => UDP-N-acetylmuramate. UDP-N-acetylmuramate + NADP+ <=> UDP-N-acetyl-3-(1-carboxyvinyl)-D-glucosamine + NADPH + H+ (R03192, EC 1.3.1.98). Catalysed by UDP-N-acetylmuramate dehydrogenase: murB.
- D-Alanine <=> D-Alanyl-D-alanine. ATP + 2 D-Alanine <=> ADP + Orthophosphate + D-Alanyl-D-alanine (R01150, EC 6.3.2.4). Catalysed by D-alanine-D-alanine ligase: JKF54_00415.
- trans,trans-Farnesyl diphosphate => di-trans,poly-cis-Undecaprenyl diphosphate. trans,trans-Farnesyl diphosphate + 8 Isopentenyl diphosphate <=> di-trans,poly-cis-Undecaprenyl diphosphate + 8 Diphosphate (R06447, EC 2.5.1.31). Catalysed by undecaprenyl diphosphate synthase: uppS (JKF54_01540).

[Other genes on the map]
- JKF54_02300: penicillin-binding protein [K05515; EC 3.4.16.4]
- JKF54_00455: D-alanyl-D-alanine carboxypeptidase [K07258; EC 3.4.16.4]

Name of this pathway: Peptidoglycan biosynthesis - Wolbachia endosymbiont of Spodoptera picta
KEGG pathway wes00550
Class: Metabolism > Glycan biosynthesis and metabolism
